Biosynthesis of amino acids - Paenibacillus kyungheensis
KEGG pathway pka01230
Organism: Paenibacillus kyungheensis (Prokaryotes > Bacteria > Bacilli > Paenibacillus)
Derived from the reference map by orthology, which does not show that the pathway is active here.
Only part of this genome's gene assignments is listed here.
Class: Pathway map

## Valine/isoleucine biosynthesis, pyruvate => valine / 2-oxobutanoate => isoleucine (module M00019, complete in this genome)
1) Pyruvate => (S)-2-Acetolactate. (S)-2-Acetolactate + CO2 <=> 2 Pyruvate (R00226, EC 2.2.1.6). Catalysed by acetolactate synthase I/II/III large subunit: alsS (PQ456_05390), ilvB (PQ456_06575); acetolactate synthase I/III small subunit: ilvN (PQ456_06580).
2) (S)-2-Acetolactate <=> 3-Hydroxy-3-methyl-2-oxobutanoic acid (R05071, EC 1.1.1.86). Catalysed by ketol-acid reductoisomerase: ilvC (PQ456_06585).
3) 3-Hydroxy-3-methyl-2-oxobutanoic acid => (R)-2,3-Dihydroxy-3-methylbutanoate. (R)-2,3-Dihydroxy-3-methylbutanoate + NADP+ <=> 3-Hydroxy-3-methyl-2-oxobutanoic acid + NADPH + H+ (R04440, EC 1.1.1.86). Catalysed by ketol-acid reductoisomerase: ilvC.
Alternative to steps 2-3: (S)-2-Acetolactate => (R)-2,3-Dihydroxy-3-methylbutanoate. (R)-2,3-Dihydroxy-3-methylbutanoate + NADP+ <=> (S)-2-Acetolactate + NADPH + H+ (R04439, EC 1.1.1.86). Catalysed by ketol-acid reductoisomerase: ilvC.
4) (R)-2,3-Dihydroxy-3-methylbutanoate => 3-Methyl-2-oxobutanoic acid. (R)-2,3-Dihydroxy-3-methylbutanoate <=> 3-Methyl-2-oxobutanoic acid + H2O (R04441, EC 4.2.1.9). Catalysed by dihydroxy-acid dehydratase: ilvD (PQ456_16835).
5) 3-Methyl-2-oxobutanoic acid <=> L-Valine. L-Valine + 2-Oxoglutarate <=> 3-Methyl-2-oxobutanoic acid + L-Glutamate (R01214, EC 2.6.1.42). Catalysed by branched-chain amino acid aminotransferase: PQ456_21755.
6) New starting compound: 2-Oxobutanoate => (S)-2-Aceto-2-hydroxybutanoate. Pyruvate + 2-Oxobutanoate <=> (S)-2-Aceto-2-hydroxybutanoate + CO2 (R08648, EC 2.2.1.6). Catalysed by acetolactate synthase I/II/III large subunit: alsS, ilvB; acetolactate synthase I/III small subunit: ilvN.
7) (S)-2-Aceto-2-hydroxybutanoate <=> (R)-3-Hydroxy-3-methyl-2-oxopentanoate (R05069, EC 1.1.1.86). Catalysed by ketol-acid reductoisomerase: ilvC.
8) (R)-3-Hydroxy-3-methyl-2-oxopentanoate => (R)-2,3-Dihydroxy-3-methylpentanoate. (R)-2,3-Dihydroxy-3-methylpentanoate + NADP+ <=> (R)-3-Hydroxy-3-methyl-2-oxopentanoate + NADPH + H+ (R05068, EC 1.1.1.86). Catalysed by ketol-acid reductoisomerase: ilvC.
9) (R)-2,3-Dihydroxy-3-methylpentanoate => (S)-3-Methyl-2-oxopentanoic acid. (R)-2,3-Dihydroxy-3-methylpentanoate <=> (S)-3-Methyl-2-oxopentanoic acid + H2O (R05070, EC 4.2.1.9). Catalysed by dihydroxy-acid dehydratase: ilvD.
10) (S)-3-Methyl-2-oxopentanoic acid <=> L-Isoleucine. L-Isoleucine + 2-Oxoglutarate <=> (S)-3-Methyl-2-oxopentanoic acid + L-Glutamate (R02199, EC 2.6.1.42). Catalysed by branched-chain amino acid aminotransferase: PQ456_21755.

## Methionine biosynthesis, aspartate => homoserine => methionine (module M00017, complete in this genome)
1) L-Aspartate => 4-Phospho-L-aspartate. ATP + L-Aspartate <=> ADP + 4-Phospho-L-aspartate (R00480, EC 2.7.2.4). Catalysed by aspartate kinase: dapG (PQ456_09030), PQ456_14600.
2) 4-Phospho-L-aspartate => L-Aspartate 4-semialdehyde. L-Aspartate 4-semialdehyde + Orthophosphate + NADP+ <=> 4-Phospho-L-aspartate + NADPH + H+ (R02291, EC 1.2.1.11). Catalysed by aspartate-semialdehyde dehydrogenase: PQ456_09025.
3) L-Aspartate 4-semialdehyde => L-Homoserine. L-Homoserine + NAD+ <=> L-Aspartate 4-semialdehyde + NADH + H+ (R01773, EC 1.1.1.3). Catalysed by homoserine dehydrogenase: PQ456_17135. Alternatively: L-Homoserine + NADP+ <=> L-Aspartate 4-semialdehyde + NADPH + H+ (R01775, EC 1.1.1.3). Catalysed by homoserine dehydrogenase: PQ456_17135.
4) L-Homoserine => O-Succinyl-L-homoserine. Succinyl-CoA + L-Homoserine <=> CoA + O-Succinyl-L-homoserine (R01777, EC 2.3.1.46). Catalysed by homoserine O-succinyltransferase/O-acetyltransferase: metA (PQ456_06785).
5) O-Succinyl-L-homoserine => L-Cystathionine. O-Succinyl-L-homoserine + L-Cysteine <=> L-Cystathionine + Succinate (R03260, EC 2.5.1.48). Catalysed by cystathionine gamma-synthase: PQ456_06790.
6) From the product of step 3: L-Homoserine => O-Phospho-L-homoserine. ATP + L-Homoserine <=> ADP + O-Phospho-L-homoserine (R01771, EC 2.7.1.39). Catalysed by homoserine kinase: thrB (PQ456_17130).
7) O-Phospho-L-homoserine => L-Cystathionine. Reaction R13363.
8) L-Cystathionine => L-Homocysteine. L-Cystathionine + H2O <=> L-Homocysteine + Ammonia + Pyruvate (R01286, EC 4.4.1.13). Catalysed by cysteine-S-conjugate beta-lyase: PQ456_06795; cysteine-S-conjugate beta-lyase: PQ456_17470.
9) L-Homocysteine => L-Methionine. 5-Methyltetrahydrofolate + L-Homocysteine <=> Tetrahydrofolate + L-Methionine (R00946, EC 2.1.1.13). Catalysed by 5-methyltetrahydrofolate--homocysteine methyltransferase: metH (PQ456_12935); methionine synthase / methylenetetrahydrofolate reductase (NADH): PQ456_14965. Alternatively: 5-Methyltetrahydropteroyltri-L-glutamate + L-Homocysteine <=> Tetrahydropteroyltri-L-glutamate + L-Methionine (R04405, EC 2.1.1.14). Catalysed by 5-methyltetrahydropteroyltriglutamate--homocysteine methyltransferase: metE (PQ456_09425).

## Lysine biosynthesis, acetyl-DAP pathway, aspartate => lysine (module M00525, complete in this genome)
1) L-Aspartate => 4-Phospho-L-aspartate. Reaction R00480 (dapG, PQ456_14600), as in step 1 of module M00017.
2) 4-Phospho-L-aspartate => L-Aspartate 4-semialdehyde. Reaction R02291 (PQ456_09025), as in step 2 of module M00017.
3) L-Aspartate 4-semialdehyde => (2S,4S)-4-Hydroxy-2,3,4,5-tetrahydrodipicolinate. L-Aspartate 4-semialdehyde + Pyruvate <=> (2S,4S)-4-Hydroxy-2,3,4,5-tetrahydrodipicolinate + H2O (R10147, EC 4.3.3.7). Catalysed by 4-hydroxy-tetrahydrodipicolinate synthase: dapA (PQ456_09035).
4) (2S,4S)-4-Hydroxy-2,3,4,5-tetrahydrodipicolinate => 2,3,4,5-Tetrahydrodipicolinate. 2,3,4,5-Tetrahydrodipicolinate + NAD+ + H2O <=> (2S,4S)-4-Hydroxy-2,3,4,5-tetrahydrodipicolinate + NADH + H+ (R04198, EC 1.17.1.8). Catalysed by 4-hydroxy-tetrahydrodipicolinate reductase: dapB (PQ456_13975). Alternatively: 2,3,4,5-Tetrahydrodipicolinate + NADP+ + H2O <=> (2S,4S)-4-Hydroxy-2,3,4,5-tetrahydrodipicolinate + NADPH + H+ (R04199, EC 1.17.1.8). Catalysed by 4-hydroxy-tetrahydrodipicolinate reductase: dapB.
5) 2,3,4,5-Tetrahydrodipicolinate => N-Acetyl-L-2-amino-6-oxopimelate. 2,3,4,5-Tetrahydrodipicolinate + Acetyl-CoA + H2O <=> N-Acetyl-L-2-amino-6-oxopimelate + CoA (R04364, EC 2.3.1.89). Catalysed by tetrahydrodipicolinate N-acetyltransferase: dapD (PQ456_21725).
6) N-Acetyl-L-2-amino-6-oxopimelate => N6-Acetyl-LL-2,6-diaminoheptanedioate. Reaction R04467.
7) N6-Acetyl-LL-2,6-diaminoheptanedioate => LL-2,6-Diaminoheptanedioate. N6-Acetyl-LL-2,6-diaminoheptanedioate + H2O <=> Acetate + LL-2,6-Diaminoheptanedioate (R02733, EC 3.5.1.47). Catalysed by N-acetyldiaminopimelate deacetylase: PQ456_21720.
8) LL-2,6-Diaminoheptanedioate <=> meso-2,6-Diaminoheptanedioate (R02735, EC 5.1.1.7). Catalysed by diaminopimelate epimerase: dapF (PQ456_14970).
9) meso-2,6-Diaminoheptanedioate => L-Lysine. meso-2,6-Diaminoheptanedioate <=> L-Lysine + CO2 (R00451, EC 4.1.1.20). Catalysed by diaminopimelate decarboxylase: PQ456_07120, lysA (PQ456_14325).

## Histidine biosynthesis, PRPP => histidine (module M00026, complete in this genome)
1) 5-Phospho-alpha-D-ribose 1-diphosphate => 1-(5-Phospho-D-ribosyl)-ATP. 1-(5-Phospho-D-ribosyl)-ATP + Diphosphate <=> ATP + 5-Phospho-alpha-D-ribose 1-diphosphate (R01071, EC 2.4.2.17). Catalysed by ATP phosphoribosyltransferase: hisG (PQ456_00625).
2) 1-(5-Phospho-D-ribosyl)-ATP => Phosphoribosyl-AMP. 1-(5-Phospho-D-ribosyl)-ATP + H2O <=> Phosphoribosyl-AMP + Diphosphate (R04035, EC 3.6.1.31). Catalysed by phosphoribosyl-AMP cyclohydrolase / phosphoribosyl-ATP pyrophosphohydrolase: hisIE (PQ456_00655).
3) Phosphoribosyl-AMP => 5-(5-Phospho-D-ribosylaminoformimino)-1-(5-phosphoribosyl)-imidazole-4-carboxamide. Phosphoribosyl-AMP + H2O <=> 5-(5-Phospho-D-ribosylaminoformimino)-1-(5-phosphoribosyl)-imidazole-4-carboxamide (R04037, EC 3.5.4.19). Catalysed by phosphoribosyl-AMP cyclohydrolase / phosphoribosyl-ATP pyrophosphohydrolase: hisIE.
4) 5-(5-Phospho-D-ribosylaminoformimino)-1-(5-phosphoribosyl)-imidazole-4-carboxamide <=> N-(5'-Phospho-D-1'-ribulosylformimino)-5-amino-1-(5''-phospho-D-ribosyl)-4-imidazolecarboxamide (R04640, EC 5.3.1.16). Catalysed by phosphoribosylformimino-5-aminoimidazole carboxamide ribotide isomerase: hisA (PQ456_00645).
5) N-(5'-Phospho-D-1'-ribulosylformimino)-5-amino-1-(5''-phospho-D-ribosyl)-4-imidazolecarboxamide => D-erythro-1-(Imidazol-4-yl)glycerol 3-phosphate. N-(5'-Phospho-D-1'-ribulosylformimino)-5-amino-1-(5''-phospho-D-ribosyl)-4-imidazolecarboxamide + L-Glutamine <=> D-erythro-1-(Imidazol-4-yl)glycerol 3-phosphate + 1-(5'-Phosphoribosyl)-5-amino-4-imidazolecarboxamide + L-Glutamate (R04558, EC 4.3.2.10). Catalysed by imidazole glycerol-phosphate synthase subunit HisF: hisF (PQ456_00650); imidazole glycerol-phosphate synthase subunit HisH: hisH (PQ456_00640).
6) D-erythro-1-(Imidazol-4-yl)glycerol 3-phosphate => 3-(Imidazol-4-yl)-2-oxopropyl phosphate. D-erythro-1-(Imidazol-4-yl)glycerol 3-phosphate <=> 3-(Imidazol-4-yl)-2-oxopropyl phosphate + H2O (R03457, EC 4.2.1.19). Catalysed by imidazoleglycerol-phosphate dehydratase: hisB (PQ456_00635).
7) 3-(Imidazol-4-yl)-2-oxopropyl phosphate => L-Histidinol phosphate. L-Histidinol phosphate + 2-Oxoglutarate <=> 3-(Imidazol-4-yl)-2-oxopropyl phosphate + L-Glutamate (R03243, EC 2.6.1.9). Catalysed by histidinol-phosphate aminotransferase: hisC (PQ456_14035).
8) L-Histidinol phosphate => L-Histidinol. L-Histidinol phosphate + H2O <=> L-Histidinol + Orthophosphate (R03013, EC 3.1.3.15). Catalysed by histidinol-phosphatase (PHP family): hisJ (PQ456_00660), PQ456_09570, PQ456_17775.
9) L-Histidinol => L-Histidinal. L-Histidinol + NAD+ <=> L-Histidinal + NADH + H+ (R03012, EC 1.1.1.23). Catalysed by histidinol dehydrogenase: hisD (PQ456_00630).
10) L-Histidinal => L-Histidine. L-Histidinal + H2O + NAD+ <=> L-Histidine + NADH + H+ (R01163, EC 1.1.1.23). Catalysed by histidinol dehydrogenase: hisD.

## Shikimate pathway, phosphoenolpyruvate + erythrose-4P => chorismate (module M00022, complete in this genome)
1) Phosphoenolpyruvate + D-Erythrose 4-phosphate => 2-Dehydro-3-deoxy-D-arabino-heptonate 7-phosphate. Phosphoenolpyruvate + D-Erythrose 4-phosphate + H2O <=> 2-Dehydro-3-deoxy-D-arabino-heptonate 7-phosphate + Orthophosphate (R01826, EC 2.5.1.54). Catalysed by 3-deoxy-7-phosphoheptulonate synthase: aroF (PQ456_06870), PQ456_11850.
2) 2-Dehydro-3-deoxy-D-arabino-heptonate 7-phosphate => 3-Dehydroquinate. 2-Dehydro-3-deoxy-D-arabino-heptonate 7-phosphate <=> 3-Dehydroquinate + Orthophosphate (R03083, EC 4.2.3.4). Catalysed by 3-dehydroquinate synthase: aroB (PQ456_14075).
3) 3-Dehydroquinate => 3-Dehydroshikimate. 3-Dehydroquinate <=> 3-Dehydroshikimate + H2O (R03084, EC 4.2.1.10). Catalysed by 3-dehydroquinate dehydratase I: aroD (PQ456_04180).
4) 3-Dehydroshikimate => Shikimate. Shikimate + NADP+ <=> 3-Dehydroshikimate + NADPH + H+ (R02413, EC 1.1.1.25). Catalysed by shikimate dehydrogenase: aroE (PQ456_15840).
5) Shikimate => Shikimate 3-phosphate. ATP + Shikimate <=> ADP + Shikimate 3-phosphate (R02412, EC 2.7.1.71). Catalysed by shikimate kinase: PQ456_15120.
6) Shikimate 3-phosphate => 5-O-(1-Carboxyvinyl)-3-phosphoshikimate. Phosphoenolpyruvate + Shikimate 3-phosphate <=> Orthophosphate + 5-O-(1-Carboxyvinyl)-3-phosphoshikimate (R03460, EC 2.5.1.19). Catalysed by 3-phosphoshikimate 1-carboxyvinyltransferase: aroA (PQ456_15110).
7) 5-O-(1-Carboxyvinyl)-3-phosphoshikimate => Chorismate. 5-O-(1-Carboxyvinyl)-3-phosphoshikimate <=> Chorismate + Orthophosphate (R01714, EC 4.2.3.5). Catalysed by chorismate synthase: aroC (PQ456_14080).

## Ornithine biosynthesis, glutamate => ornithine (module M00028, complete in this genome)
1) L-Glutamate => N-Acetyl-L-glutamate. Acetyl-CoA + L-Glutamate <=> CoA + N-Acetyl-L-glutamate (R00259, EC 2.3.1.1). Catalysed by amino-acid N-acetyltransferase: PQ456_15720; glutamate N-acetyltransferase / amino-acid N-acetyltransferase: argJ (PQ456_19710); N-acetylglutamate synthase: PQ456_21120.
2) N-Acetyl-L-glutamate => N-Acetyl-L-glutamate 5-phosphate. ATP + N-Acetyl-L-glutamate <=> ADP + N-Acetyl-L-glutamate 5-phosphate (R02649, EC 2.7.2.8). Catalysed by acetylglutamate kinase: argB (PQ456_19705), PQ456_20935.
3) N-Acetyl-L-glutamate 5-phosphate => N-Acetyl-L-glutamate 5-semialdehyde. N-Acetyl-L-glutamate 5-semialdehyde + Orthophosphate + NADP+ <=> N-Acetyl-L-glutamate 5-phosphate + NADPH + H+ (R03443, EC 1.2.1.38). Catalysed by N-acetyl-gamma-glutamyl-phosphate reductase: argC (PQ456_19715), argC (PQ456_20940).
4) N-Acetyl-L-glutamate 5-semialdehyde => N-Acetylornithine. N-Acetylornithine + 2-Oxoglutarate <=> N-Acetyl-L-glutamate 5-semialdehyde + L-Glutamate (R02283, EC 2.6.1.11). Catalysed by acetylornithine/N-succinyldiaminopimelate aminotransferase: PQ456_19700.
5) N-Acetylornithine => L-Ornithine. N-Acetylornithine + H2O <=> Acetate + L-Ornithine (R00669, EC 3.5.1.16). Catalysed by acetylornithine deacetylase: PQ456_20935. Alternatively: N-Acetylornithine + L-Glutamate <=> L-Ornithine + N-Acetyl-L-glutamate (R02282, EC 2.3.1.35). Catalysed by glutamate N-acetyltransferase / amino-acid N-acetyltransferase: argJ.

## Glycolysis, core module involving three-carbon compounds (module M00002, complete in this genome)
1) Glycerone phosphate <=> D-Glyceraldehyde 3-phosphate. D-Glyceraldehyde 3-phosphate <=> Glycerone phosphate (R01015, EC 5.3.1.1). Catalysed by triosephosphate isomerase (TIM): tpiA (PQ456_00760).
2) D-Glyceraldehyde 3-phosphate <=> 3-Phospho-D-glyceroyl phosphate. D-Glyceraldehyde 3-phosphate + Orthophosphate + NAD+ <=> 3-Phospho-D-glyceroyl phosphate + NADH + H+ (R01061, EC 1.2.1.12). Catalysed by glyceraldehyde 3-phosphate dehydrogenase (phosphorylating): gap (PQ456_00750).
3) 3-Phospho-D-glyceroyl phosphate <=> 3-Phospho-D-glycerate. ATP + 3-Phospho-D-glycerate <=> ADP + 3-Phospho-D-glyceroyl phosphate (R01512, EC 2.7.2.3). Catalysed by phosphoglycerate kinase: PQ456_00755.
4) 3-Phospho-D-glycerate <=> 2-Phospho-D-glycerate. 2-Phospho-D-glycerate <=> 3-Phospho-D-glycerate (R01518, EC 5.4.2.11, 5.4.2.12). Catalysed by 2,3-bisphosphoglycerate-dependent phosphoglycerate mutase: PQ456_04215, gpmA (PQ456_21130); 2,3-bisphosphoglycerate-independent phosphoglycerate mutase: gpmI (PQ456_00765); 2,3-bisphosphoglycerate-dependent phosphoglycerate mutase: PQ456_17645.
5) 2-Phospho-D-glycerate <=> Phosphoenolpyruvate. 2-Phospho-D-glycerate <=> Phosphoenolpyruvate + H2O (R00658, EC 4.2.1.11). Catalysed by enolase 1/2/3: eno (PQ456_00770).
6) Phosphoenolpyruvate => Pyruvate. ATP + Pyruvate <=> ADP + Phosphoenolpyruvate (R00200, EC 2.7.1.40). Catalysed by pyruvate kinase: pyk (PQ456_01080), pyk (PQ456_07280).

## Pentose phosphate pathway, non-oxidative phase, fructose-6P => ribose-5P (module M00007, complete in this genome)
1) D-Fructose 6-phosphate + D-Glyceraldehyde 3-phosphate <=> D-Erythrose 4-phosphate + D-Xylulose 5-phosphate (R01067, EC 2.2.1.1). Catalysed by transketolase: tkt (PQ456_06050).
2) D-Erythrose 4-phosphate + D-Fructose 6-phosphate <=> Sedoheptulose 7-phosphate + D-Glyceraldehyde 3-phosphate. Sedoheptulose 7-phosphate + D-Glyceraldehyde 3-phosphate <=> D-Erythrose 4-phosphate + D-Fructose 6-phosphate (R08575, EC 2.2.1.2). Catalysed by transaldolase: fsa (PQ456_08255).
3) Sedoheptulose 7-phosphate + D-Glyceraldehyde 3-phosphate <=> D-Ribose 5-phosphate + D-Xylulose 5-phosphate (R01641, EC 2.2.1.1). Catalysed by transketolase: tkt.
4) D-Xylulose 5-phosphate <=> D-Ribulose 5-phosphate. D-Ribulose 5-phosphate <=> D-Xylulose 5-phosphate (R01529, EC 5.1.3.1). Catalysed by ribulose-phosphate 3-epimerase: rpe (PQ456_14895).
5) D-Ribulose 5-phosphate <=> D-Ribose 5-phosphate. D-Ribose 5-phosphate <=> D-Ribulose 5-phosphate (R01056, EC 5.3.1.6). Catalysed by ribose 5-phosphate isomerase A: rpiA (PQ456_08300).

## Formaldehyde assimilation, ribulose monophosphate pathway (module M00345, complete in this genome)
1) D-Ribulose 5-phosphate + Formaldehyde <=> D-arabino-Hex-3-ulose 6-phosphate (R05338, EC 4.1.2.43). Catalysed by 3-hexulose-6-phosphate synthase: PQ456_03510, hxlA (PQ456_14780).
2) D-arabino-Hex-3-ulose 6-phosphate <=> D-Fructose 6-phosphate (R05339, EC 5.3.1.27). Catalysed by 6-phospho-3-hexuloisomerase: hxlB (PQ456_03515), hxlB (PQ456_14785).
3) D-Fructose 6-phosphate <=> D-Fructose 1,6-bisphosphate. ATP + D-Fructose 6-phosphate <=> ADP + D-Fructose 1,6-bisphosphate (R00756, EC 2.7.1.11). Catalysed by 6-phosphofructokinase 1: pfkA (PQ456_07750).
4) D-Fructose 1,6-bisphosphate <=> D-Glyceraldehyde 3-phosphate. D-Fructose 1,6-bisphosphate <=> Glycerone phosphate + D-Glyceraldehyde 3-phosphate (R01068, EC 4.1.2.13). Catalysed by fructose-bisphosphate aldolase, class II: fba (PQ456_00485), PQ456_22575.

## Serine biosynthesis, glycerate-3P => serine (module M00020, complete in this genome)
1) 3-Phospho-D-glycerate <=> 3-Phosphonooxypyruvate. 3-Phospho-D-glycerate + NAD+ <=> 3-Phosphonooxypyruvate + NADH + H+ (R01513, EC 1.1.1.95). Catalysed by D-3-phosphoglycerate dehydrogenase / 2-oxoglutarate reductase: serA (PQ456_14205), PQ456_15785.
2) 3-Phosphonooxypyruvate <=> O-Phospho-L-serine. O-Phospho-L-serine + 2-Oxoglutarate <=> 3-Phosphonooxypyruvate + L-Glutamate (R04173, EC 2.6.1.52). Catalysed by phosphoserine aminotransferase: serC (PQ456_06880).
3) O-Phospho-L-serine => L-Serine. O-Phospho-L-serine + H2O <=> L-Serine + Orthophosphate (R00582, EC 3.1.3.3). Catalysed by phosphoserine phosphatase: PQ456_12945.

## Citrate cycle, first carbon oxidation, oxaloacetate => 2-oxoglutarate (module M00010, complete in this genome)
1) Oxaloacetate + Acetyl-CoA => Citrate. Citrate + CoA <=> Acetyl-CoA + H2O + Oxaloacetate (R00351, EC 2.3.3.1). Catalysed by citrate synthase: PQ456_07300.
2) Citrate => Isocitrate. Citrate <=> cis-Aconitate + H2O (R01325, EC 4.2.1.3). Catalysed by aconitate hydratase: acnA (PQ456_02895). Then: Isocitrate <=> cis-Aconitate + H2O (R01900, EC 4.2.1.3). Catalysed by aconitate hydratase: acnA. Alternatively: Citrate <=> Isocitrate (R01324, EC 4.2.1.3). Catalysed by aconitate hydratase: acnA.
3) Isocitrate => 2-Oxoglutarate. Isocitrate + NADP+ <=> Oxalosuccinate + NADPH + H+ (R01899, EC 1.1.1.42). Catalysed by isocitrate dehydrogenase: icd (PQ456_07305). Then: Oxalosuccinate <=> 2-Oxoglutarate + CO2 (R00268, EC 1.1.1.42). Catalysed by isocitrate dehydrogenase: icd. Alternatively: Isocitrate + NADP+ <=> 2-Oxoglutarate + CO2 + NADPH + H+ (R00267, EC 1.1.1.42). Catalysed by isocitrate dehydrogenase: icd.

## Proline biosynthesis, glutamate => proline (module M00015, complete in this genome)
1) L-Glutamate => L-Glutamyl 5-phosphate. ATP + L-Glutamate <=> ADP + L-Glutamyl 5-phosphate (R00239, EC 2.7.2.11). Catalysed by glutamate 5-kinase: proB (PQ456_13835).
2) L-Glutamyl 5-phosphate => L-Glutamate 5-semialdehyde. L-Glutamate 5-semialdehyde + Orthophosphate + NADP+ <=> L-Glutamyl 5-phosphate + NADPH + H+ (R03313, EC 1.2.1.41). Catalysed by glutamate-5-semialdehyde dehydrogenase: PQ456_13840.
3) L-Glutamate 5-semialdehyde => (S)-1-Pyrroline-5-carboxylate. L-Glutamate 5-semialdehyde <=> (S)-1-Pyrroline-5-carboxylate + H2O (R03314). Non-enzymatic.
4) (S)-1-Pyrroline-5-carboxylate => L-Proline. L-Proline + NADP+ <=> (S)-1-Pyrroline-5-carboxylate + NADPH + H+ (R01251, EC 1.5.1.2). Catalysed by pyrroline-5-carboxylate reductase: proC (PQ456_13845).

## Arginine biosynthesis, ornithine => arginine (module M00844, complete in this genome)
1) Carbamoyl phosphate + L-Ornithine => L-Citrulline. Carbamoyl phosphate + L-Ornithine <=> Orthophosphate + L-Citrulline (R01398, EC 2.1.3.3). Catalysed by ornithine carbamoyltransferase: argF (PQ456_19695).
2) L-Citrulline + L-Aspartate => N-(L-Arginino)succinate. ATP + L-Citrulline + L-Aspartate <=> AMP + Diphosphate + N-(L-Arginino)succinate (R01954, EC 6.3.4.5). Catalysed by argininosuccinate synthase: PQ456_19690.
3) N-(L-Arginino)succinate => L-Arginine + Fumarate. N-(L-Arginino)succinate <=> Fumarate + L-Arginine (R01086, EC 4.3.2.1). Catalysed by argininosuccinate lyase: argH (PQ456_19685).

## Cysteine biosynthesis, serine => cysteine (module M00021, complete in this genome)
1) L-Serine => O-Acetyl-L-serine. L-Serine + Acetyl-CoA <=> O-Acetyl-L-serine + CoA (R00586, EC 2.3.1.30). Catalysed by serine O-acetyltransferase: cysE (PQ456_19335).
2) O-Acetyl-L-serine + Hydrogen sulfide => L-Cysteine. O-Acetyl-L-serine + Hydrogen sulfide <=> L-Cysteine + Acetate (R00897, EC 2.5.1.47). Catalysed by cysteine synthase: cysK (PQ456_00265), cysK (PQ456_05165).

## Tryptophan biosynthesis, chorismate => tryptophan (module M00023, partly present)
1) Chorismate => Anthranilate. Chorismate + Ammonia <=> Anthranilate + Pyruvate + H2O (R00985, EC 4.1.3.27). Catalysed by anthranilate synthase component I: trpE (PQ456_14065). Alternatively: Chorismate + L-Glutamine <=> Anthranilate + Pyruvate + L-Glutamate (R00986, EC 4.1.3.27). Catalysed by anthranilate synthase component I: trpE.
2) Anthranilate => N-(5-Phospho-D-ribosyl)anthranilate. N-(5-Phospho-D-ribosyl)anthranilate + Diphosphate <=> Anthranilate + 5-Phospho-alpha-D-ribose 1-diphosphate (R01073, EC 2.4.2.18). Catalysed by anthranilate phosphoribosyltransferase: trpD (PQ456_14060).
3) N-(5-Phospho-D-ribosyl)anthranilate <=> 1-(2-Carboxyphenylamino)-1-deoxy-D-ribulose 5-phosphate (R03509, EC 5.3.1.24). Catalysed by phosphoribosylanthranilate isomerase: PQ456_14050.
4) 1-(2-Carboxyphenylamino)-1-deoxy-D-ribulose 5-phosphate => Indoleglycerol phosphate. 1-(2-Carboxyphenylamino)-1-deoxy-D-ribulose 5-phosphate <=> Indoleglycerol phosphate + CO2 + H2O (R03508, EC 4.1.1.48). Catalysed by indole-3-glycerol phosphate synthase: trpC (PQ456_14055).
5) Indoleglycerol phosphate => L-Tryptophan. L-Serine + Indoleglycerol phosphate <=> L-Tryptophan + D-Glyceraldehyde 3-phosphate + H2O (R02722, EC 4.2.1.20). Catalysed by tryptophan synthase alpha chain: trpA (PQ456_14040); tryptophan synthase beta chain: trpB (PQ456_14045).

## Phenylalanine biosynthesis, chorismate => phenylpyruvate => phenylalanine (module M00024, partly present)
1) Chorismate <=> Prephenate (R01715, EC 5.4.99.5). Catalysed by chorismate mutase: aroH (PQ456_14070); chorismate mutase: PQ456_17140.
2) Prephenate => Phenylpyruvate. Prephenate <=> Phenylpyruvate + H2O + CO2 (R01373, EC 4.2.1.51). Catalysed by prephenate dehydratase: pheA (PQ456_17125).
3) Phenylpyruvate => L-Phenylalanine. L-Phenylalanine + 2-Oxoglutarate <=> Phenylpyruvate + L-Glutamate (R00694, EC 2.6.1.9). Catalysed by histidinol-phosphate aminotransferase: hisC.

## Tyrosine biosynthesis, chorismate => HPP => tyrosine (module M00025, partly present)
1) Chorismate => Prephenate. Reaction R01715 (aroH, PQ456_17140), as in step 1 of module M00024.
2) Prephenate => 3-(4-Hydroxyphenyl)pyruvate. Prephenate + NAD+ <=> 3-(4-Hydroxyphenyl)pyruvate + CO2 + NADH + H+ (R01728, EC 1.3.1.12). Catalysed by prephenate dehydrogenase: PQ456_14030.
3) 3-(4-Hydroxyphenyl)pyruvate => L-Tyrosine. L-Tyrosine + 2-Oxoglutarate <=> 3-(4-Hydroxyphenyl)pyruvate + L-Glutamate (R00734, EC 2.6.1.9). Catalysed by histidinol-phosphate aminotransferase: hisC.

## Isoleucine biosynthesis, pyruvate => 2-oxobutanoate (module M00535, partly present)
1) Pyruvate => (R)-2-Methylmalate. Reaction R07399.
2) (R)-2-Methylmalate => 2-Methylmaleate. (R)-2-Methylmalate <=> 2-Methylmaleate + H2O (R03896, EC 4.2.1.35). Catalysed by 3-isopropylmalate/(R)-2-methylmalate dehydratase large subunit: leuC (PQ456_13790); 3-isopropylmalate/(R)-2-methylmalate dehydratase small subunit: leuD (PQ456_13785).
3) 2-Methylmaleate => D-erythro-3-Methylmalate. 2-Methylmaleate + H2O <=> D-erythro-3-Methylmalate (R03898, EC 4.2.1.35). Catalysed by 3-isopropylmalate/(R)-2-methylmalate dehydratase large subunit: leuC; 3-isopropylmalate/(R)-2-methylmalate dehydratase small subunit: leuD.
4) D-erythro-3-Methylmalate => 2-Oxobutanoate. 2-Oxobutanoate + CO2 + NADH + H+ <=> D-erythro-3-Methylmalate + NAD+ (R00994, EC 1.1.1.85). Catalysed by 3-isopropylmalate dehydrogenase: leuB (PQ456_06605).

## Cysteine biosynthesis, methionine => cysteine (module M00609, partly present)
1) L-Methionine => S-Adenosyl-L-methionine. Orthophosphate + Diphosphate + S-Adenosyl-L-methionine <=> ATP + L-Methionine + H2O (R00177, EC 2.5.1.6). Catalysed by S-adenosylmethionine synthetase: metK (PQ456_19910).
2) S-Adenosyl-L-methionine => S-Adenosyl-L-homocysteine. Reaction R10404.
3) S-Adenosyl-L-homocysteine => S-Ribosyl-L-homocysteine. Reaction R00194.
4) S-Ribosyl-L-homocysteine => L-Homocysteine. Reaction R01291.
5) L-Homocysteine => L-Cystathionine. O-Acetyl-L-serine + L-Homocysteine <=> L-Cystathionine + Acetate (R10305, EC 2.5.1.134). Catalysed by cystathionine beta-synthase (O-acetyl-L-serine): PQ456_10630.
6) L-Cystathionine => L-Cysteine. L-Cystathionine + H2O <=> L-Cysteine + Ammonia + 2-Oxobutanoate (R01001, EC 4.4.1.1). Catalysed by cystathionine gamma-lyase / homocysteine desulfhydrase: PQ456_10635.

## Further reactions
N-Succinyl-2-L-amino-6-oxoheptanedioate => N-Succinyl-LL-2,6-diaminoheptanedioate. N-Succinyl-LL-2,6-diaminoheptanedioate + 2-Oxoglutarate <=> N-Succinyl-2-L-amino-6-oxoheptanedioate + L-Glutamate (R04475, EC 2.6.1.17). Catalysed by acetylornithine/N-succinyldiaminopimelate aminotransferase: PQ456_19700.
N-Acetyl-L-citrulline => L-Citrulline. N-Acetyl-L-citrulline + H2O <=> Acetate + L-Citrulline (R09107, EC 3.5.1.16). Catalysed by acetylornithine deacetylase: PQ456_20935.
L-Threonine => 2-Oxobutanoate. L-Threonine <=> 2-Oxobutanoate + Ammonia (R00996, EC 4.3.1.19). Catalysed by threonine dehydratase: ilvA (PQ456_03550).
L-Arginine => L-Ornithine + Urea. L-Arginine + H2O <=> L-Ornithine + Urea (R00551, EC 3.5.3.1). Catalysed by arginase: PQ456_10185, PQ456_20470.
O-Phospho-L-homoserine => L-Threonine. O-Phospho-L-homoserine + H2O <=> L-Threonine + Orthophosphate (R01466, EC 4.2.3.1). Catalysed by threonine synthase: PQ456_10360, thrC (PQ456_16315).
L-Arogenate => L-Phenylalanine. L-Arogenate <=> L-Phenylalanine + H2O + CO2 (R00691, EC 4.2.1.51). Catalysed by prephenate dehydratase: pheA.
D-Ribose 5-phosphate => 5-Phospho-alpha-D-ribose 1-diphosphate. ATP + D-Ribose 5-phosphate <=> AMP + 5-Phospho-alpha-D-ribose 1-diphosphate (R01049, EC 2.7.6.1). Catalysed by ribose-phosphate pyrophosphokinase: PQ456_00160, PQ456_00680.
L-Aspartate 4-semialdehyde => L-2,4-Diaminobutanoate. L-Glutamate + L-Aspartate 4-semialdehyde <=> 2-Oxoglutarate + L-2,4-Diaminobutanoate (R06977, EC 2.6.1.76). Catalysed by diaminobutyrate-2-oxoglutarate transaminase: PQ456_10705.
3-Methyl-2-oxobutanoic acid => alpha-Isopropylmalate. alpha-Isopropylmalate + CoA <=> Acetyl-CoA + 3-Methyl-2-oxobutanoic acid + H2O (R01213, EC 2.3.3.13). Catalysed by 2-isopropylmalate synthase: PQ456_05665, PQ456_06590, cimA (PQ456_07845).
alpha-Isopropylmalate => (2R,3S)-3-Isopropylmalate. (2R,3S)-3-Isopropylmalate <=> alpha-Isopropylmalate (R10170, EC 4.2.1.33). Catalysed by 3-isopropylmalate/(R)-2-methylmalate dehydratase large subunit: leuC; 3-isopropylmalate/(R)-2-methylmalate dehydratase small subunit: leuD.
(2R,3S)-3-Isopropylmalate => 4-Methyl-2-oxopentanoate. (2R,3S)-3-Isopropylmalate + NAD+ <=> 4-Methyl-2-oxopentanoate + CO2 + NADH + H+ (R10052, EC 1.1.1.85). Catalysed by 3-isopropylmalate dehydrogenase: leuB.
L-Aspartate => L-Asparagine. ATP + L-Aspartate + L-Glutamine + H2O <=> AMP + Diphosphate + L-Asparagine + L-Glutamate (R00578, EC 6.3.5.4). Catalysed by asparagine synthase (glutamine-hydrolysing): PQ456_04825.
L-Glutamate => L-Glutamine. ATP + L-Glutamate + Ammonia <=> ADP + Orthophosphate + L-Glutamine (R00253, EC 6.3.1.2). Catalysed by glutamine synthetase: glnA (PQ456_06875), glnA (PQ456_13005).
L-Glutamine => L-Glutamate. 2 L-Glutamate + NADP+ <=> L-Glutamine + 2-Oxoglutarate + NADPH + H+ (R00114, EC 1.4.1.13). Catalysed by glutamate synthase (NADPH) large chain: gltB (PQ456_05625); glutamate synthase (NADPH) small chain: PQ456_12755.
Glycine <=> L-Serine. 5,10-Methylenetetrahydrofolate + Glycine + H2O <=> Tetrahydrofolate + L-Serine (R00945, EC 2.1.2.1). Catalysed by glycine hydroxymethyltransferase: PQ456_20050.
L-Serine => Pyruvate. L-Serine <=> Pyruvate + Ammonia (R00220, EC 4.3.1.17, 4.3.1.19). Catalysed by L-serine dehydratase: sdaAA (PQ456_15945), sdaAB (PQ456_15950); threonine dehydratase: ilvA.
(S)-1-Pyrroline-5-carboxylate => L-Proline. L-Proline + NAD+ <=> (S)-1-Pyrroline-5-carboxylate + NADH + H+ (R01248, EC 1.5.1.2). Catalysed by pyrroline-5-carboxylate reductase: proC.
O-Phospho-L-serine => L-Cysteine. O-Phospho-L-serine + Hydrogen sulfide <=> L-Cysteine + Orthophosphate (R07274, EC 2.5.1.47). Catalysed by cysteine synthase: cysK.
L-Histidinol => L-Histidine. L-Histidinol + 2 NAD+ + H2O <=> L-Histidine + 2 NADH + 2 H+ (R01158, EC 1.1.1.23). Catalysed by histidinol dehydrogenase: hisD.
L-Leucine <=> 4-Methyl-2-oxopentanoate. L-Leucine + 2-Oxoglutarate <=> 4-Methyl-2-oxopentanoate + L-Glutamate (R01090, EC 2.6.1.42). Catalysed by branched-chain amino acid aminotransferase: PQ456_21755.

## Modules complete in this genome
Valine/isoleucine biosynthesis, pyruvate => valine / 2-oxobutanoate => isoleucine (M00019)
Serine biosynthesis, glycerate-3P => serine (M00020)
Cysteine biosynthesis, serine => cysteine (M00021)
Shikimate pathway, phosphoenolpyruvate + erythrose-4P => chorismate (M00022)
Histidine biosynthesis, PRPP => histidine (M00026)
Ornithine biosynthesis, glutamate => ornithine (M00028)
Formaldehyde assimilation, ribulose monophosphate pathway (M00345)
Citrate cycle, first carbon oxidation, oxaloacetate => 2-oxoglutarate (M00010)
Glycolysis, core module involving three-carbon compounds (M00002)
PRPP biosynthesis, ribose-5P => PRPP (M00005)
Lysine biosynthesis, acetyl-DAP pathway, aspartate => lysine (M00525)
Pentose phosphate pathway, non-oxidative phase, fructose-6P => ribose-5P (M00007)
Proline biosynthesis, glutamate => proline (M00015)
Methionine biosynthesis, aspartate => homoserine => methionine (M00017)
Threonine biosynthesis, aspartate => homoserine => threonine (M00018)
Isoleucine biosynthesis, threonine => 2-oxobutanoate => isoleucine (M00570)
Pentose phosphate pathway, archaea, fructose-6P => ribose-5P (M00580)
Leucine biosynthesis, 2-oxoisovalerate => 2-oxoisocaproate (M00432)
Arginine biosynthesis, ornithine => arginine (M00844)
